A KEGG organism pathway
Organism: Pseudomonas chlororaphis subsp. piscium (Prokaryotes > Bacteria > other Gammaproteobacteria > Pseudomonas)
Derived from the reference map by orthology, which does not show that the pathway is active here.

Reaction sequence 1
1. Acetyl-CoA + Oxaloacetate <=> Citrate. Citrate + CoA <=> Acetyl-CoA + H2O + Oxaloacetate (R00351, EC 2.3.3.1). Catalysed by citrate synthase: C4K32_1793.
2. Citrate <=> Isocitrate. Citrate <=> cis-Aconitate + H2O (R01325, EC 4.2.1.3). Catalysed by aconitate hydratase: C4K32_2023; aconitate hydratase 2 / 2-methylisocitrate dehydratase: C4K32_2585. Then: Isocitrate <=> cis-Aconitate + H2O (R01900, EC 4.2.1.3). Catalysed by aconitate hydratase: C4K32_2023; aconitate hydratase 2 / 2-methylisocitrate dehydratase: C4K32_2585. Alternatively: Citrate <=> Isocitrate (R01324, EC 4.2.1.3). Catalysed by aconitate hydratase: C4K32_2023; aconitate hydratase 2 / 2-methylisocitrate dehydratase: C4K32_2585.
3. Isocitrate => 2-Oxoglutarate. Isocitrate + NADP+ <=> Oxalosuccinate + NADPH + H+ (R01899, EC 1.1.1.42). Catalysed by isocitrate dehydrogenase: C4K32_3974, C4K32_3976. Then: Oxalosuccinate <=> 2-Oxoglutarate + CO2 (R00268, EC 1.1.1.42). Catalysed by isocitrate dehydrogenase: C4K32_3974, C4K32_3976. Alternatively: Isocitrate + NADP+ <=> 2-Oxoglutarate + CO2 + NADPH + H+ (R00267, EC 1.1.1.42). Catalysed by isocitrate dehydrogenase: C4K32_3974, C4K32_3976.
4. 2-Oxoglutarate + Enzyme N6-(lipoyl)lysine => [Dihydrolipoyllysine-residue succinyltransferase] S-succinyldihydrolipoyllysine. 2-Oxoglutarate + Thiamin diphosphate <=> 3-Carboxy-1-hydroxypropyl-ThPP + CO2 (R00621, EC 1.2.4.2). Catalysed by 2-oxoglutarate dehydrogenase E1 component: C4K32_1798. Then: 3-Carboxy-1-hydroxypropyl-ThPP + Enzyme N6-(lipoyl)lysine <=> [Dihydrolipoyllysine-residue succinyltransferase] S-succinyldihydrolipoyllysine + Thiamin diphosphate (R03316, EC 1.2.4.2). Catalysed by 2-oxoglutarate dehydrogenase E1 component: C4K32_1798. Alternatively: 2-Oxoglutarate + Enzyme N6-(lipoyl)lysine <=> [Dihydrolipoyllysine-residue succinyltransferase] S-succinyldihydrolipoyllysine + CO2 (R01700, EC 1.2.4.2). Catalysed by 2-oxoglutarate dehydrogenase E1 component: C4K32_1798.
5. [Dihydrolipoyllysine-residue succinyltransferase] S-succinyldihydrolipoyllysine <=> Succinyl-CoA + Enzyme N6-(dihydrolipoyl)lysine. Succinyl-CoA + Enzyme N6-(dihydrolipoyl)lysine <=> CoA + [Dihydrolipoyllysine-residue succinyltransferase] S-succinyldihydrolipoyllysine (R02570, EC 2.3.1.61). Catalysed by 2-oxoglutarate dehydrogenase E2 component (dihydrolipoamide succinyltransferase): C4K32_1799.
6. Enzyme N6-(dihydrolipoyl)lysine <=> Enzyme N6-(lipoyl)lysine. Enzyme N6-(dihydrolipoyl)lysine + NAD+ <=> Enzyme N6-(lipoyl)lysine + NADH + H+ (R07618, EC 1.8.1.4). Catalysed by dihydrolipoyl dehydrogenase: C4K32_1800, C4K32_2458, C4K32_6268.
7. Succinyl-CoA <=> Succinate. ATP + Succinate + CoA <=> ADP + Orthophosphate + Succinyl-CoA (R00405, EC 6.2.1.5). Catalysed by succinyl-CoA synthetase alpha subunit: C4K32_1802; succinyl-CoA synthetase beta subunit: C4K32_1801. Alternatively: Succinyl-CoA + Acetate <=> Acetyl-CoA + Succinate (R10343, EC 2.8.3.18). Catalysed by succinyl-CoA:acetate CoA-transferase: C4K32_0114.
8. Succinate <=> Fumarate. Quinone + Succinate <=> Hydroquinone + Fumarate (R02164, EC 1.3.5.1). Catalysed by succinate dehydrogenase flavoprotein subunit: C4K32_1796; succinate dehydrogenase iron-sulfur subunit: C4K32_1797; succinate dehydrogenase cytochrome b subunit: C4K32_1794; succinate dehydrogenase membrane anchor subunit: C4K32_1795.
9. Fumarate <=> (S)-Malate. (S)-Malate <=> Fumarate + H2O (R01082, EC 4.2.1.2). Catalysed by fumarate hydratase, class I: C4K32_4906; fumarate hydratase, class II: C4K32_4507, C4K32_0991.
10. (S)-Malate => Oxaloacetate. (S)-Malate + Quinone <=> Oxaloacetate + Hydroquinone (R00361, EC 1.1.5.4). Catalysed by malate dehydrogenase (quinone): C4K32_3949, C4K32_5207.

Reaction sequence 2
1. Pyruvate + Thiamin diphosphate => 2-(alpha-Hydroxyethyl)thiamine diphosphate. Pyruvate + Thiamin diphosphate <=> 2-(alpha-Hydroxyethyl)thiamine diphosphate + CO2 (R00014, EC 1.2.4.1). Catalysed by pyruvate dehydrogenase E1 component: C4K32_0514.
2. 2-(alpha-Hydroxyethyl)thiamine diphosphate + Enzyme N6-(lipoyl)lysine <=> [Dihydrolipoyllysine-residue acetyltransferase] S-acetyldihydrolipoyllysine + Thiamin diphosphate (R03270, EC 1.2.4.1). Catalysed by pyruvate dehydrogenase E1 component: C4K32_0514.
3. [Dihydrolipoyllysine-residue acetyltransferase] S-acetyldihydrolipoyllysine <=> Acetyl-CoA + Enzyme N6-(dihydrolipoyl)lysine. Acetyl-CoA + Enzyme N6-(dihydrolipoyl)lysine <=> CoA + [Dihydrolipoyllysine-residue acetyltransferase] S-acetyldihydrolipoyllysine (R02569, EC 2.3.1.12). Catalysed by pyruvate dehydrogenase E2 component (dihydrolipoyllysine-residue acetyltransferase): C4K32_0513.
* Alternative to steps 1-3: Pyruvate => Acetyl-CoA. Pyruvate + CoA + NAD+ <=> Acetyl-CoA + CO2 + NADH + H+ (R00209, EC 1.2.1.104). Catalysed by pyruvate dehydrogenase E1 component: C4K32_0514; dihydrolipoyl dehydrogenase: C4K32_1800, C4K32_2458, C4K32_6268; pyruvate dehydrogenase E2 component (dihydrolipoyllysine-residue acetyltransferase): C4K32_0513.
4. Enzyme N6-(dihydrolipoyl)lysine <=> Enzyme N6-(lipoyl)lysine. Reaction R07618 (C4K32_1800, C4K32_2458, C4K32_6268), as in step 6 of reaction sequence 1.

Further reactions
* Oxaloacetate => Phosphoenolpyruvate. ATP + Oxaloacetate <=> ADP + Phosphoenolpyruvate + CO2 (R00341, EC 4.1.1.49). Catalysed by phosphoenolpyruvate carboxykinase (ATP): C4K32_0300.
* Pyruvate => Oxaloacetate. ATP + Pyruvate + HCO3- <=> ADP + Orthophosphate + Oxaloacetate (R00344, EC 6.4.1.1). Catalysed by pyruvate carboxylase subunit A: C4K32_6228; pyruvate carboxylase subunit B: C4K32_6227.

Compounds on the reference map, across all species
Pyruvate; Acetyl-CoA; 2-Oxoglutarate; Oxaloacetate; Succinate; Thiamin diphosphate; Phosphoenolpyruvate; Succinyl-CoA; Fumarate; (S)-Malate; Citrate; Isocitrate; cis-Aconitate; 2-(alpha-Hydroxyethyl)thiamine diphosphate; Oxalosuccinate; 3-Carboxy-1-hydroxypropyl-ThPP; Enzyme N6-(lipoyl)lysine; Enzyme N6-(dihydrolipoyl)lysine; [Dihydrolipoyllysine-residue succinyltransferase] S-succinyldihydrolipoyllysine; [Dihydrolipoyllysine-residue acetyltransferase] S-acetyldihydrolipoyllysine

Name of this pathway: Citrate cycle (TCA cycle) - Pseudomonas chlororaphis subsp. piscium
KEGG pathway pchp00020
Class: Metabolism > Carbohydrate metabolism

The citrate cycle (TCA cycle, Krebs cycle) is an important aerobic pathway for the final steps of the oxidation of carbohydrates and fatty acids. The cycle starts with acetyl-CoA, the activated form of acetate, derived from glycolysis and pyruvate oxidation for carbohydrates and from beta oxidation of fatty acids. The two-carbon acetyl group in acetyl-CoA is transferred to the four-carbon compound of oxaloacetate to form the six-carbon compound of citrate. In a series of reactions two carbons in citrate are oxidized to CO2 and the reaction pathway supplies NADH for use in the oxidative phosphorylation and other metabolic processes. The pathway also supplies important precursor metabolites including 2-oxoglutarate. At the end of the cycle the remaining four-carbon part is transformed back to oxaloacetate. According to the genome sequence data, many organisms seem to lack genes for the full cycle, but contain genes for specific segments.

Modules complete in this genome
* Citrate cycle, first carbon oxidation, oxaloacetate => 2-oxoglutarate (M00010)
* Citrate cycle, second carbon oxidation, 2-oxoglutarate => oxaloacetate (M00011)
* Gluconeogenesis, oxaloacetate => fructose-6P (M00003)
* Citrate cycle (TCA cycle, Krebs cycle) (M00009)
* Pyruvate oxidation, pyruvate => acetyl-CoA (M00307)
* Methylcitrate cycle (M00982)

Related pathways
* Glycolysis / Gluconeogenesis; Ascorbate and aldarate metabolism; Fatty acid biosynthesis; Fatty acid degradation; Oxidative phosphorylation; Arginine biosynthesis; Alanine, aspartate and glutamate metabolism; Valine, leucine and isoleucine degradation; Tyrosine metabolism; D-Amino acid metabolism; Glyoxylate and dicarboxylate metabolism
